De Novo Triacylglycerol Biosynthesis TG(18:3(9Z,12Z,15Z)/18:3(9Z,12Z,15Z)/18:4(6Z,9Z,12Z,15Z)) (SMP0067074, PW068084)

Organism: Mus musculus
Category: Metabolite Pathway / Metabolic
Propagated by homology from SMP0025735

Summary
A triglyceride (TG, triacylglycerol, TAG, or triacylglyceride) is an ester derived from glycerol and three fatty acids. Triglycerides are the main constituents of body fat in humans and other animals, as well as vegetable fat. They are also present in the blood to enable the bidirectional transference of adipose fat and blood glucose from the liver, and are a major component of human skin oils (Wikipedia). De novo biosynthesis of triglycerides is also known as the phosphatidic acid pathway, and it is mainly associated with the liver and adipose tissue. All membrane-localized enzymes are coloured dark green in the image. First, dihydroxyacetone phosphate (or glycerone phosphate) from glycolysis is used by the cytosolic enzyme glycerol-3-phosphate dehydrogenase [NAD(+)] to synthesize sn-glycerol 3-phosphate. Second, the mitochondrial outer membrane enzyme glycerol-3-phosphate acyltransferase esterifies an acyl-group to the sn-1 position of sn-glycerol 3-phosphate to form 1-acyl-sn-glycerol 3-phosphate (lysophosphatidic acid or LPA). The next three steps are localized to the endoplasmic reticulum membrane. The enzyme 1-acyl-sn-glycerol-3-phosphate acyltransferase converts LPA into phosphatidic acid (1,2-diacyl-sn-glycerol 3-phosphate) by esterifying an acyl-group to the sn-2 position of the glycerol backbone. Next, magnesium-dependent phosphatidate phosphatase catalyzes the conversion of phosphatidic acid into diacylglycerol. Last, the enzyme diacylglycerol O-acyltransferase synthesizes triacylglycerol from diacylglycerol and a fatty acyl-CoA.

Proteins
Diacylglycerol O-acyltransferase 1 (Dgat1, Q9Z2A7); Glycerol-3-phosphate acyltransferase 1, mitochondrial (Gpam, Q61586); Phosphatidate phosphatase LPIN1 (Lpin1, Q91ZP3); 1-acyl-sn-glycerol-3-phosphate acyltransferase beta (Agpat2, Q8K3K7); Glycerol-3-phosphate dehydrogenase [NAD(+)], cytoplasmic (Gpd1, P13707)

Metabolites
Coenzyme A; DG(18:3(9Z,12Z,15Z)/18:3(9Z,12Z,15Z)/0:0); Dihydroxyacetone phosphate; Glycerol 3-phosphate; Hydrogen Ion; LPA(18:3(9Z,12Z,15Z)/0:0); NAD; NADH; PA(18:3(9Z,12Z,15Z)/18:3(9Z,12Z,15Z)); Phosphate; Stearidonoyl-CoA; TG(18:3(9Z,12Z,15Z)/18:3(9Z,12Z,15Z)/18:4(6Z,9Z,12Z,15Z)); Water; alpha-Linolenoyl-CoA

Reactions
1. NADH + Dihydroxyacetone phosphate + Hydrogen Ion => NAD + Glycerol 3-phosphate; catalysed by Glycerol-3-phosphate dehydrogenase [NAD(+)], cytoplasmic (Gpd1)
2. alpha-Linolenoyl-CoA + Glycerol 3-phosphate => Coenzyme A + LPA(18:3(9Z,12Z,15Z)/0:0); catalysed by Glycerol-3-phosphate acyltransferase 1, mitochondrial (Gpam)
3. Transport: LPA(18:3(9Z,12Z,15Z)/0:0) [Mitochondrial Outer Membrane] => LPA(18:3(9Z,12Z,15Z)/0:0) [Endoplasmic Reticulum Membrane]
4. alpha-Linolenoyl-CoA + LPA(18:3(9Z,12Z,15Z)/0:0) => Coenzyme A + PA(18:3(9Z,12Z,15Z)/18:3(9Z,12Z,15Z)); catalysed by 1-acyl-sn-glycerol-3-phosphate acyltransferase beta (Agpat2)
5. Water + PA(18:3(9Z,12Z,15Z)/18:3(9Z,12Z,15Z)) => DG(18:3(9Z,12Z,15Z)/18:3(9Z,12Z,15Z)/0:0) + Phosphate; catalysed by Phosphatidate phosphatase LPIN1 (Lpin1)
6. DG(18:3(9Z,12Z,15Z)/18:3(9Z,12Z,15Z)/0:0) + Stearidonoyl-CoA => Coenzyme A + TG(18:3(9Z,12Z,15Z)/18:3(9Z,12Z,15Z)/18:4(6Z,9Z,12Z,15Z)); catalysed by Diacylglycerol O-acyltransferase 1 (Dgat1)

Linked pathways
Glycolysis via Dihydroxyacetone phosphate

References
PMID 8944226, PMID 3027100, PMID 3755721, PMID 3015943, PMID 11792863, PMID 11138012, PMID 16141072